One subsystem of Published model iJN678, a genome-scale metabolic model of Synechocystis sp. PCC 6803: 70 reactions and 33 genes.
The model file names no subsystems; reactions are grouped by the subsystem or pathway that their identifiers have in BiGG, VMH, KEGG or MetaCyc, so a group may be only a fragment of its pathway.

reaction | equation | compartment | EC | gene rule | PMID
3-oxoacyl-[acyl-carrier-protein] reductase (n-C4_0) | Acetoacetyl-ACP + H+ + Nicotinamide adenine dinucleotide phosphate - reduced <-> (3R)-3-Hydroxyacyl-[acyl-carrier protein] + Nicotinamide adenine dinucleotide phosphate | cytosplasm | 1.1.1.100 | slr0886 | -
3-hydroxyacyl-[acyl-carrier-protein] dehydratase (n-C4_0) | (3R)-3-Hydroxyacyl-[acyl-carrier protein] -> But-2-enoyl-[acyl-carrier protein] + H2O | cytosplasm | 4.2.1.58 | sll1605 | -
enoyl-[acyl-carrier-protein] reductase (NADPH) (n-C4_0) | But-2-enoyl-[acyl-carrier protein] + H+ + Nicotinamide adenine dinucleotide phosphate - reduced -> Butyryl-ACP (n-C4_0ACP) + Nicotinamide adenine dinucleotide phosphate | cytosplasm | 2.3.1.86 | slr1051 | -
3-oxoacyl-[acyl-carrier-protein] synthase (n-C6_0) | Butyryl-ACP (n-C4_0ACP) + H+ + Malonyl-[acyl-carrier protein] -> 3-Oxohexanoyl-[acyl-carrier protein] + acyl carrier protein + CO2 | cytosplasm | 2.3.1.86 | sll1069 or slr1332 | -
3-oxoacyl-[acyl-carrier-protein] reductase (n-C6_0) | 3-Oxohexanoyl-[acyl-carrier protein] + H+ + Nicotinamide adenine dinucleotide phosphate - reduced <-> (R)-3-Hydroxyhexanoyl-[acyl-carrier protein] + Nicotinamide adenine dinucleotide phosphate | cytosplasm | 1.1.1.100, 2.3.1.-, 2.3.1.85 | slr0886 | -
3-hydroxyacyl-[acyl-carrier-protein] dehydratase (n-C6_0) | (R)-3-Hydroxyhexanoyl-[acyl-carrier protein] -> H2O + trans-Hex-2-enoyl-[acyl-carrier protein] | cytosplasm | 2.3.1.-, 2.3.1.85, 2.3.1.86 | sll1605 | -
enoyl-[acyl-carrier-protein] reductase (NADPH) (n-C6_0) | H+ + Nicotinamide adenine dinucleotide phosphate - reduced + trans-Hex-2-enoyl-[acyl-carrier protein] -> Hexanoyl-ACP (n-C6_0ACP) + Nicotinamide adenine dinucleotide phosphate | cytosplasm | 2.3.1.86 | slr1051 | -
3-oxoacyl-[acyl-carrier-protein] synthase (n-C8_0) | H+ + Hexanoyl-ACP (n-C6_0ACP) + Malonyl-[acyl-carrier protein] -> 3-Oxooctanoyl-[acyl-carrier protein] + acyl carrier protein + CO2 | cytosplasm | 2.3.1.86 | sll1069 or slr1332 | -
3-oxoacyl-[acyl-carrier-protein] reductase (n-C8_0) | 3-Oxooctanoyl-[acyl-carrier protein] + H+ + Nicotinamide adenine dinucleotide phosphate - reduced <-> (R)-3-Hydroxyoctanoyl-[acyl-carrier protein] + Nicotinamide adenine dinucleotide phosphate | cytosplasm | 1.1.1.100, 2.3.1.-, 2.3.1.85 | slr0886 | -
3-hydroxyacyl-[acyl-carrier-protein] dehydratase (n-C8_0) | (R)-3-Hydroxyoctanoyl-[acyl-carrier protein] -> H2O + trans-Oct-2-enoyl-[acyl-carrier protein] | cytosplasm | 2.3.1.-, 2.3.1.85, 2.3.1.86 | sll1605 | -
enoyl-[acyl-carrier-protein] reductase (NADPH) (n-C8_0) | H+ + Nicotinamide adenine dinucleotide phosphate - reduced + trans-Oct-2-enoyl-[acyl-carrier protein] -> Nicotinamide adenine dinucleotide phosphate + Octanoyl-ACP (n-C8_0ACP) | cytosplasm | 2.3.1.86 | slr1051 | -
3-oxoacyl-[acyl-carrier-protein] synthase (n-C10_0) | H+ + Malonyl-[acyl-carrier protein] + Octanoyl-ACP (n-C8_0ACP) -> 3-Oxodecanoyl-[acyl-carrier protein] + acyl carrier protein + CO2 | cytosplasm | 2.3.1.86 | sll1069 or slr1332 | -
3-oxoacyl-[acyl-carrier-protein] reductase (n-C10_0) | 3-Oxodecanoyl-[acyl-carrier protein] + H+ + Nicotinamide adenine dinucleotide phosphate - reduced <-> (R)-3-Hydroxydecanoyl-[acyl-carrier protein] + Nicotinamide adenine dinucleotide phosphate | cytosplasm | 1.1.1.100, 2.3.1.-, 2.3.1.85 | slr0886 | -
3-hydroxyacyl-[acyl-carrier-protein] dehydratase (n-C10_0) | (R)-3-Hydroxydecanoyl-[acyl-carrier protein] -> H2O + trans-Dec-2-enoyl-[acyl-carrier protein] | cytosplasm | 2.3.1.-, 2.3.1.85, 2.3.1.86 | sll1605 | -
enoyl-[acyl-carrier-protein] reductase (NADPH) (n-C10_0) | H+ + Nicotinamide adenine dinucleotide phosphate - reduced + trans-Dec-2-enoyl-[acyl-carrier protein] -> Decanoyl-ACP (n-C10_0ACP) + Nicotinamide adenine dinucleotide phosphate | cytosplasm | 2.3.1.86 | slr1051 | -
3-oxoacyl-[acyl-carrier-protein] synthase (n-C12_0) | Decanoyl-ACP (n-C10_0ACP) + H+ + Malonyl-[acyl-carrier protein] -> 3-Oxododecanoyl-[acyl-carrier protein] + acyl carrier protein + CO2 | cytosplasm | 2.3.1.86 | sll1069 or slr1332 | -
3-oxoacyl-[acyl-carrier-protein] reductase (n-C12_0) | 3-Oxododecanoyl-[acyl-carrier protein] + H+ + Nicotinamide adenine dinucleotide phosphate - reduced <-> (R)-3-Hydroxydodecanoyl-[acyl-carrier protein] + Nicotinamide adenine dinucleotide phosphate | cytosplasm | 1.1.1.100, 2.3.1.-, 2.3.1.85 | slr0886 | -
3-hydroxyacyl-[acyl-carrier-protein] dehydratase (n-C12_0) | (R)-3-Hydroxydodecanoyl-[acyl-carrier protein] -> H2O + trans-Dodec-2-enoyl-[acyl-carrier protein] | cytosplasm | 2.3.1.-, 2.3.1.85, 2.3.1.86 | sll1605 | -
enoyl-[acyl-carrier-protein] reductase (NADPH) (n-C12_0) | H+ + Nicotinamide adenine dinucleotide phosphate - reduced + trans-Dodec-2-enoyl-[acyl-carrier protein] -> Dodecanoyl-ACP (n-C12_0ACP) + Nicotinamide adenine dinucleotide phosphate | cytosplasm | 2.3.1.86 | slr1051 | -
3-oxoacyl-[acyl-carrier-protein] synthase (n-C14_0) | Dodecanoyl-ACP (n-C12_0ACP) + H+ + Malonyl-[acyl-carrier protein] -> 3-Oxotetradecanoyl-[acyl-carrier protein] + acyl carrier protein + CO2 | cytosplasm | 2.3.1.86 | sll1069 or slr1332 | -
3-oxoacyl-[acyl-carrier-protein] reductase (n-C14_0) | 3-Oxotetradecanoyl-[acyl-carrier protein] + H+ + Nicotinamide adenine dinucleotide phosphate - reduced -> (R)-3-Hydroxytetradecanoyl-[acyl-carrier protein] + Nicotinamide adenine dinucleotide phosphate | cytosplasm | 1.1.1.100, 2.3.1.-, 2.3.1.85 | slr0886 | -
3-hydroxyacyl-[acyl-carrier-protein] dehydratase (n-C14_0) | (R)-3-Hydroxytetradecanoyl-[acyl-carrier protein] -> H2O + trans-Tetradec-2-enoyl-[acyl-carrier protein] | cytosplasm | 2.3.1.-, 2.3.1.85, 2.3.1.86 | sll1605 | -
enoyl-[acyl-carrier-protein] reductase (NADPH) (n-C14_0) | H+ + Nicotinamide adenine dinucleotide phosphate - reduced + trans-Tetradec-2-enoyl-[acyl-carrier protein] -> Myristoyl-ACP (n-C14_0ACP) + Nicotinamide adenine dinucleotide phosphate | cytosplasm | 2.3.1.86 | slr1051 | -
3-oxoacyl-[acyl-carrier-protein] synthase (n-C16_0) | H+ + Malonyl-[acyl-carrier protein] + Myristoyl-ACP (n-C14_0ACP) -> 3-Oxohexadecanoyl-[acyl-carrier protein] + acyl carrier protein + CO2 | cytosplasm | 2.3.1.86 | sll1069 or slr1332 | -
3-oxoacyl-[acyl-carrier-protein] reductase (n-C16_0) | 3-Oxohexadecanoyl-[acyl-carrier protein] + H+ + Nicotinamide adenine dinucleotide phosphate - reduced <-> R-3-hydroxypalmitoyl-[acyl-carrier protein] + Nicotinamide adenine dinucleotide phosphate | cytosplasm | 1.1.1.100, 2.3.1.-, 2.3.1.85 | slr0886 | -
3-hydroxyacyl-[acyl-carrier-protein] dehydratase (n-C16_0) | R-3-hydroxypalmitoyl-[acyl-carrier protein] -> H2O + trans-Hexadec-2-enoyl-[acyl-carrier protein] | cytosplasm | 2.3.1.-, 2.3.1.85, 2.3.1.86 | sll1605 | -
enoyl-[acyl-carrier-protein] reductase (NADPH) (n-C16_0) | H+ + Nicotinamide adenine dinucleotide phosphate - reduced + trans-Hexadec-2-enoyl-[acyl-carrier protein] -> Nicotinamide adenine dinucleotide phosphate + Palmitoyl-ACP (n-C16_0ACP) | cytosplasm | 1.3.1.10 | slr1051 | -
3-oxoacyl-[acyl-carrier-protein] synthase (n-C18_0) | H+ + Malonyl-[acyl-carrier protein] + Palmitoyl-ACP (n-C16_0ACP) -> 3-Oxooctadecanoyl-[acyl-carrier protein] + acyl carrier protein + CO2 | cytosplasm | 2.3.1.41 | sll1069 or slr1332 | -
3-oxoacyl-[acyl-carrier-protein] reductase (n-C18_0) | 3-Oxooctadecanoyl-[acyl-carrier protein] + H+ + Nicotinamide adenine dinucleotide phosphate - reduced -> (R)-3-Hydroxyoctadecanoyl-[acyl-carrier protein] + Nicotinamide adenine dinucleotide phosphate | cytosplasm | 1.1.1.100 | slr0886 | -
3-hydroxyacyl-[acyl-carrier-protein] dehydratase (n-C18_0) | (R)-3-Hydroxyoctadecanoyl-[acyl-carrier protein] -> H2O + trans-octadec-2-enoyl-[acyl-carrier protein] | cytosplasm | 2.3.1.-, 4.2.1.-, 4.2.1.61 | sll1605 | -
enoyl-[acyl-carrier-protein] reductase (NADPH) (n-C18_0) | H+ + Nicotinamide adenine dinucleotide phosphate - reduced + trans-octadec-2-enoyl-[acyl-carrier protein] -> Nicotinamide adenine dinucleotide phosphate + Octadecanoyl-ACP (n-C18_0ACP) | cytosplasm | 1.3.1.10 | slr1051 | -
trans-2-decenoyl-ACP isomerase | trans-Dec-2-enoyl-[acyl-carrier protein] <-> cis-dec-3-enoyl-[acyl-carrier protein] (n-C10_1) | cytosplasm | - | - | -
3-oxoacyl-[acyl-carrier-protein] synthase (n-C12_1) | cis-dec-3-enoyl-[acyl-carrier protein] (n-C10_1) + H+ + Malonyl-[acyl-carrier protein] -> 3-oxo-cis-dodec-5-enoyl-[acyl-carrier protein] + acyl carrier protein + CO2 | cytosplasm | 2.3.1.41 | sll1069 or slr1332 | -
3-oxoacyl-[acyl-carrier-protein] reductase (n-C12_1) | 3-oxo-cis-dodec-5-enoyl-[acyl-carrier protein] + H+ + Nicotinamide adenine dinucleotide phosphate - reduced -> (R)-3-hydroxy-cis-dodec-5-enoyl-[acyl-carrier protein] + Nicotinamide adenine dinucleotide phosphate | cytosplasm | 1.1.1.100 | slr0886 | -
3-hydroxyacyl-[acyl-carrier-protein] dehydratase (n-C12_1) | (R)-3-hydroxy-cis-dodec-5-enoyl-[acyl-carrier protein] -> H2O + trans-3-cis-5-dodecenoyl-[acyl-carrier protein] | cytosplasm | 4.2.1.61 | sll1605 | -
enoyl-[acyl-carrier-protein] reductase (NADPH) (n-C12_1) | H+ + Nicotinamide adenine dinucleotide phosphate - reduced + trans-3-cis-5-dodecenoyl-[acyl-carrier protein] -> cis-dodec-5-enoyl-[acyl-carrier protein] (n-C12_1) + Nicotinamide adenine dinucleotide phosphate | cytosplasm | 1.3.1.10 | slr1051 | -
3-oxoacyl-[acyl-carrier-protein] synthase (n-C14_1) | cis-dodec-5-enoyl-[acyl-carrier protein] (n-C12_1) + H+ + Malonyl-[acyl-carrier protein] -> 3-oxo-cis-myristol-7-eoyl-[acyl-carrier protein] + acyl carrier protein + CO2 | cytosplasm | 2.3.1.41 | sll1069 or slr1332 | -
3-oxoacyl-[acyl-carrier-protein] reductase (n-C14_1) | 3-oxo-cis-myristol-7-eoyl-[acyl-carrier protein] + H+ + Nicotinamide adenine dinucleotide phosphate - reduced -> (R)-3-hydroxy-cis-myristol-7-eoyl-[acyl-carrier protein] + Nicotinamide adenine dinucleotide phosphate | cytosplasm | 1.1.1.100 | slr0886 | -
3-hydroxyacyl-[acyl-carrier-protein] dehydratase (n-C14_1) | (R)-3-hydroxy-cis-myristol-7-eoyl-[acyl-carrier protein] -> H2O + trans-3-cis-7-myristoleoyl-[acyl-carrier protein] | cytosplasm | 4.2.1.61 | sll1605 | -
enoyl-[acyl-carrier-protein] reductase (NADPH) (n-C14_1) | H+ + Nicotinamide adenine dinucleotide phosphate - reduced + trans-3-cis-7-myristoleoyl-[acyl-carrier protein] -> Nicotinamide adenine dinucleotide phosphate + cis-tetradec-7-enoyl-[acyl-carrier protein] (n-C14_1) | cytosplasm | 1.3.1.10 | slr1051 | -
3-oxoacyl-[acyl-carrier-protein] synthase (n-C16_1) | H+ + Malonyl-[acyl-carrier protein] + cis-tetradec-7-enoyl-[acyl-carrier protein] (n-C14_1) -> 3-oxo-cis-palm-9-eoyl-[acyl-carrier protein] + acyl carrier protein + CO2 | cytosplasm | 2.3.1.41 | sll1069 or slr1332 | -
3-oxoacyl-[acyl-carrier-protein] reductase (n-C16_1) | 3-oxo-cis-palm-9-eoyl-[acyl-carrier protein] + H+ + Nicotinamide adenine dinucleotide phosphate - reduced -> (R)-3-hydroxy-cis-palm-9-eoyl-[acyl-carrier protein] + Nicotinamide adenine dinucleotide phosphate | cytosplasm | 1.1.1.100 | slr0886 | -
3-hydroxyacyl-[acyl-carrier-protein] dehydratase (n-C16_1) | (R)-3-hydroxy-cis-palm-9-eoyl-[acyl-carrier protein] -> H2O + trans-3-cis-9-palmitoleoyl-[acyl-carrier protein] | cytosplasm | 4.2.1.61 | sll1605 | -
enoyl-[acyl-carrier-protein] reductase (NADPH) (n-C16_1) | H+ + Nicotinamide adenine dinucleotide phosphate - reduced + trans-3-cis-9-palmitoleoyl-[acyl-carrier protein] -> cis-hexadec-9-enoyl-[acyl-carrier protein] (n-C16_1) + Nicotinamide adenine dinucleotide phosphate | cytosplasm | 1.3.1.10 | slr1051 | -
3-oxoacyl-[acyl-carrier-protein] synthase (n-C18_1) | H+ + cis-hexadec-9-enoyl-[acyl-carrier protein] (n-C16_1) + Malonyl-[acyl-carrier protein] -> 3-oxo-cis-vacc-11-enoyl-[acyl-carrier protein] + acyl carrier protein + CO2 | cytosplasm | 2.3.1.179 | sll1069 or slr1332 | -
3-oxoacyl-[acyl-carrier-protein] reductase (n-C18_1) | 3-oxo-cis-vacc-11-enoyl-[acyl-carrier protein] + H+ + Nicotinamide adenine dinucleotide phosphate - reduced -> (R)-3-hydroxy-cis-vacc-11-enoyl-[acyl-carrier protein] + Nicotinamide adenine dinucleotide phosphate | cytosplasm | 1.1.1.100 | slr0886 | -
3-hydroxyacyl-[acyl-carrier-protein] dehydratase (n-C18_1) | (R)-3-hydroxy-cis-vacc-11-enoyl-[acyl-carrier protein] -> H2O + trans-3-cis-11-vacceoyl-[acyl-carrier protein] | cytosplasm | 4.2.1.61 | sll1605 | -
enoyl-[acyl-carrier-protein] reductase (NADPH) (n-C18_1) | H+ + Nicotinamide adenine dinucleotide phosphate - reduced + trans-3-cis-11-vacceoyl-[acyl-carrier protein] -> Nicotinamide adenine dinucleotide phosphate + cis-octadec-11-enoyl-[acyl-carrier protein] (n-C18_1) | cytosplasm | 1.3.1.10 | slr1051 | -
D-alanine-D-alanine ligase (reversible) | 2 D-Alanine + ATP <-> ADP + D-Alanyl-D-alanine + H+ + Phosphate | cytosplasm | 6.3.2.4 | slr1874 | -
UDP-N-acetylmuramoyl-L-alanyl-D-glutamyl-meso-2,6-diaminopimeloyl-D-alanyl-D-alanine synthetase | D-Alanyl-D-alanine + ATP + UDP-N-acetylmuramoyl-L-alanyl-D-gamma-glutamyl-meso-2,6-diaminopimelate -> ADP + H+ + Phosphate + UDP-N-acetylmuramoyl-L-alanyl-D-glutamyl-meso-2,6-diaminopimeloyl-D-alanyl-D-alanine | cytosplasm | 6.3.2.10 | slr1351 | -
phospho-N-acetylmuramoyl-pentapeptide-transferase (meso-2,6-diaminopimelate) | Undecaprenyl phosphate + UDP-N-acetylmuramoyl-L-alanyl-D-glutamyl-meso-2,6-diaminopimeloyl-D-alanyl-D-alanine -> Undecaprenyl-diphospho-N-acetylmuramoyl-L-alanyl-D-glutamyl-meso-2,6-diaminopimeloyl-D-alanyl-D-alanine + UMP | cytosplasm | 2.7.8.13 | sll0657 | -
UDP-N-acetylglucosamine-N-acetylmuramyl-(pentapeptide)pyrophosphoryl-undecaprenol N-acetylglucosamine transferase | UDP-N-acetyl-D-glucosamine + Undecaprenyl-diphospho-N-acetylmuramoyl-L-alanyl-D-glutamyl-meso-2,6-diaminopimeloyl-D-alanyl-D-alanine -> H+ + Undecaprenyl-diphospho-N-acetylmuramoyl-(N-acetylglucosamine)-L-ala-D-glu-meso-2,6-diaminopimeloyl-D-ala-D-ala + UDP | cytosplasm | 2.4.1.227 | slr1656 | -
glucosamine-1-phosphate N-acetyltransferase | Acetyl-CoA + D-Glucosamine 1-phosphate -> N-Acetyl-D-glucosamine 1-phosphate + Coenzyme A + H+ | cytosplasm | 2.3.1.157, 2.3.1.4 | sll0899 | -
UDP-N-acetylglucosamine diphosphorylase | N-Acetyl-D-glucosamine 1-phosphate + H+ + UTP -> Diphosphate + UDP-N-acetyl-D-glucosamine | cytosplasm | 2.7.7.23 | sll0899 | -
UDP-N-acetylglucosamine 1-carboxyvinyltransferase | Phosphoenolpyruvate + UDP-N-acetyl-D-glucosamine -> Phosphate + UDP-N-acetyl-3-O-(1-carboxyvinyl)-D-glucosamine | cytosplasm | 2.5.1.7 | slr0017 | -
UDP-N-acetylenolpyruvoylglucosamine reductase | H+ + Nicotinamide adenine dinucleotide phosphate - reduced + UDP-N-acetyl-3-O-(1-carboxyvinyl)-D-glucosamine -> Nicotinamide adenine dinucleotide phosphate + UDP-N-acetylmuramate | cytosplasm | 1.3.1.98 | slr1424 | -
UDP-N-acetylmuramoyl-L-alanine synthetase | L-Alanine + ATP + UDP-N-acetylmuramate -> ADP + H+ + Phosphate + UDP-N-acetylmuramoyl-L-alanine | cytosplasm | 6.3.2.8 | slr1423 | -
UDP-N-acetylmuramoyl-L-alanyl-D-glutamate synthetase | ATP + D-Glutamate + UDP-N-acetylmuramoyl-L-alanine -> ADP + H+ + Phosphate + UDP-N-acetylmuramoyl-L-alanyl-D-glutamate | cytosplasm | 6.3.2.9 | sll2010 | -
UDP-N-acetylmuramoyl-L-alanyl-D-glutamyl-meso-2,6-diaminopimelate synthetase | meso-2,6-Diaminoheptanedioate + ATP + UDP-N-acetylmuramoyl-L-alanyl-D-glutamate -> ADP + H+ + Phosphate + UDP-N-acetylmuramoyl-L-alanyl-D-gamma-glutamyl-meso-2,6-diaminopimelate | cytosplasm | 6.3.2.13 | slr0528 | -
glucose-1-phosphate thymidylyltransferase | dTTP + D-Glucose 1-phosphate + H+ -> dTDPglucose + Diphosphate | cytosplasm | 2.7.7.24 | sll0207 or slr0983 | -
dTDPglucose 4,6-dehydratase | dTDPglucose -> dTDP-4-dehydro-6-deoxy-D-glucose + H2O | cytosplasm | 4.2.1.46 | slr0809 or slr0836 | -
dTDP-4-dehydrorhamnose 3,5-epimerase | dTDP-4-dehydro-6-deoxy-D-glucose -> dTDP-4-dehydro-6-deoxy-L-mannose | cytosplasm | 5.1.3.13 | slr0985 or slr1933 | -
dTDP-4-dehydrorhamnose reductase | dTDP-4-dehydro-6-deoxy-L-mannose + H+ + Nicotinamide adenine dinucleotide phosphate - reduced -> dTDP-L-rhamnose + Nicotinamide adenine dinucleotide phosphate | cytosplasm | 1.1.1.133 | sll1395 | -
glutamine-fructose-6-phosphate transaminase | D-Fructose 6-phosphate + L-Glutamine -> D-Glucosamine 6-phosphate + L-Glutamate | cytosplasm | 2.6.1.16 | sll0220 | -
phosphoglucosamine mutase | D-Glucosamine 1-phosphate <-> D-Glucosamine 6-phosphate | cytosplasm | 5.4.2.10 | sll0726 or sll1758 | -
glutamate racemase | D-Glutamate <-> L-Glutamate | cytosplasm | 5.1.1.3 | slr1746 | -
mannose-1-phosphate guanylyltransferase(GDP) | GDP + H+ + D-Mannose 1-phosphate -> GDP-D-mannose + Phosphate | cytosplasm | 2.7.7.22 | sll1370 or slr0493 or slr2074 | -
GDP-D-mannose dehydratase | GDP-D-mannose -> GDP-4-dehydro-6-deoxy-D-mannose + H2O | cytosplasm | 4.2.1.47 | sll1212 or slr1072 | -
myo-inositol 1-phosphatase | H2O + 1D-myo-Inositol 1-phosphate -> myo-Inositol + Phosphate | cytosplasm | 3.1.3.25 | sll1383 | -
undecaprenyl-diphosphatase | H2O + Undecaprenyl diphosphate -> H+ + Phosphate + Undecaprenyl phosphate | cytosplasm | - | sll0210 | -

Genes: sll1605, slr0886, sll1069, slr1332, slr1874, slr1051, sll0899, sll0207, slr0983, sll0220, slr1746, sll1212, slr1072, sll1370, slr0493, slr2074, sll1383, sll0657, sll0726, sll1758, slr0985, slr1933, sll1395, slr0809, slr0836, slr0528, slr0017, slr1656, sll2010, slr1423, slr1424, sll0210, slr1351

Subsystem: Cell Envelope Biosynthesis